AGORA2 Escherichia coli SMS 3 5: genome-scale metabolic model of Escherichia coli SMS 3 5 (version 2.01)
AGORA2 reconstructs the metabolism of human-associated microbes: drafts from KBase/ModelSEED refined with the DEMETER pipeline (Heinken et al. 2023, PMID 36658342).

The model has 3214 reactions, 2618 metabolites and 950 genes. Metabolites by compartment: cytosol 1502, extracellular space 558, periplasm 558.

Subsystems (reactions, genes):
- Transport, periplasmatic: 1156, 0
- Exchange/demand reaction: 580, 104
- Glycerophospholipid metabolism: 191, 30
- Drug metabolism: 185, 4
- Fatty acid synthesis: 127, 10
- Nucleotide interconversion: 77, 51
- Cell wall biosynthesis: 39, 23
- Reactions with no subsystem: 36, 11
- Arginine and proline metabolism: 35, 30
- Glycolysis/gluconeogenesis: 33, 41
- Lipopolysaccharide biosynthesis: 30, 21
- Valine, leucine, and isoleucine metabolism: 29, 29
- Ubiquinone and other terpenoid-quinone biosynthesis: 28, 17
- Phenylalanine metabolism: 26, 28
- Pentose phosphate pathway: 26, 25
- Citric acid cycle: 25, 36
- Pyruvate metabolism: 24, 39
- Folate metabolism: 24, 20
- Pyrimidine synthesis: 23, 17
- Methionine and cysteine metabolism: 22, 22
- Starch and sucrose metabolism: 21, 16
- Glycine, serine, alanine, and threonine metabolism: 21, 28
- Vitamin B12 metabolism: 20, 14
- Fructose and mannose metabolism: 19, 20
- Peptide metabolism: 18, 9
- NAD metabolism: 18, 19
- Biotin metabolism: 17, 9
- Glyoxylate and dicarboxylate metabolism: 17, 26
- Pentose and glucuronate interconversions: 16, 18
- Aminosugar metabolism: 16, 17
- Terpenoid backbone biosynthesis: 16, 9
- Lysine metabolism: 15, 12
- Purine catabolism: 15, 20
- Vitamin B6 metabolism: 14, 15
- Thiamine metabolism: 14, 14
- Vitamin B2 metabolism: 14, 16
- Glutamate metabolism: 13, 15
- Purine synthesis: 13, 12
- Histidine metabolism: 13, 10
- CoA synthesis: 12, 10
- Pyrimidine catabolism: 12, 10
- Propanoate metabolism: 11, 14
- Tryptophan metabolism: 11, 13
- Galactose metabolism: 11, 17
- Fatty acid oxidation: 10, 8
- Alanine and aspartate metabolism: 10, 17
- Heme synthesis: 9, 8
- Butanoate metabolism: 8, 9
- Glutathione metabolism: 8, 14
- Urea cycle: 7, 10
- Sulfur metabolism: 7, 9
- Ascorbate and aldarate metabolism: 6, 4
- Tyrosine metabolism: 6, 9
- Nitrogen metabolism: 6, 3
- Unassigned: 5, 4
- Nucleotide salvage pathway: 4, 4
- Others: 4, 4
- Cholesterol metabolism: 4, 3
- Plant polysaccharide degradation: 4, 3
- Bile acid metabolism: 3, 0
- Tetrahydrobiopterin metabolism: 3, 2
- Inositol phosphate metabolism: 3, 1
- ROS detoxification: 3, 7
- Aminobenzoate degradation: 2, 2
- Beta-alanine metabolism: 2, 2
- Biosynthesis of siderophore group nonribosomal peptides: 2, 3
- Nucleotide sugar metabolism: 2, 3
- tRNA Charging: 2, 2
- Carbon fixation pathways in prokaryotes: 1, 2
- Benzoate degradation: 1, 0
- Transport, extracellular: 1, 0
- C5-branched dibasic acid metabolism: 1, 0
- Heparan sulfate degradation: 1, 1
- Miscellaneous: 1, 2
- Squalene and cholesterol synthesis: 1, 1
- Oxidative phosphorylation: 1, 1
- Lipoate metabolism: 1, 2
- Selenoamino acid metabolism: 1, 1
- Naphthalene degradation: 1, 3